Glycolysis / Gluconeogenesis - Sphingomonas sp. NBWT7
KEGG pathway spnw00010
Organism: Sphingomonas sp. NBWT7
Derived from the reference map by orthology, which does not show that the pathway is active here.
Only part of this genome's gene assignments is listed here.
Class: Metabolism > Carbohydrate metabolism

[Reactions]
3-Phospho-D-glycerate <=> 2-Phospho-D-glycerate. 2-Phospho-D-glycerate <=> 3-Phospho-D-glycerate (R01518, EC 5.4.2.11). Catalysed by 2,3-bisphosphoglycerate-dependent phosphoglycerate mutase: gpmA (F1C10_00590).
Phosphoenolpyruvate => Pyruvate. ATP + Pyruvate <=> ADP + Phosphoenolpyruvate (R00200, EC 2.7.1.40). Catalysed by pyruvate kinase: pyk (F1C10_15135).
Enzyme N6-(dihydrolipoyl)lysine <=> Enzyme N6-(lipoyl)lysine. Enzyme N6-(dihydrolipoyl)lysine + NAD+ <=> Enzyme N6-(lipoyl)lysine + NADH + H+ (R07618, EC 1.8.1.4). Catalysed by dihydrolipoyl dehydrogenase: lpdA (F1C10_05940), lpdA (F1C10_10130).
Acetate => Acetyl-CoA. ATP + Acetate + CoA <=> AMP + Diphosphate + Acetyl-CoA (R00235, EC 6.2.1.1). Catalysed by acetyl-CoA synthetase: acs (F1C10_08805).
